UDP-N-acetylmuramoyl-pentapeptide biosynthesis III (meso-diaminopimelate containing) in an organism or community that the file does not name
Subsystem of output_orthofinder_from_UTI89 (PaulineGHG/aucomana), a genome-scale metabolic model of an organism or community that the file does not name. It holds 6 reactions and 7 genes.

reaction | equation | compartment | EC | gene rule | PMID
DALADALALIG-RXN: D-alanine--D-alanine ligase B | 2 D-alanine + ATP => H+ + D-alanyl-D-alanine + phosphate + ADP | cytosol | - | (ECIAI1_0091) or (ECIAI1_0377) | -
UDP-NACMURALGLDAPAALIG-RXN: UDP-N-acetylmuramoyl-L-alanyl-D-glutamyl-meso-2,6-diaminopimelate ligase | ATP + D-alanyl-D-alanine + UDP-N-acetyl-α-D-muramoyl-L-alanyl-γ-D-glutamyl-meso-2,6-diaminopimelate => H+ + UDP-N-acetyl-α-D-muramoyl-L-alanyl-γ-D-glutamyl-meso-2,6-diaminopimeloyl-D-alanyl-D-alanine + phosphate + ADP | cytosol | - | ECIAI1_0085 | -
UDP-NACMURALGLDAPLIG-RXN: UDP-N-acetylmuramoylalanyl-D-glutamate--2, 6-diaminopimelate ligase | UDP-N-acetyl-α-D-muramoyl-L-alanyl-D-glutamate + ATP + meso-diaminopimelate => UDP-N-acetyl-α-D-muramoyl-L-alanyl-γ-D-glutamyl-meso-2,6-diaminopimelate + phosphate + ADP + H+ | cytosol | - | ECIAI1_0084 | -
UDPNACETYLGLUCOSAMENOLPYRTRANS-RXN: UDP-N-glucosamine 1-carboxyvinyltransferase | UDP-N-acetyl-α-D-glucosamine + phosphoenolpyruvate => UDP-N-acetyl-α-D-glucosamine-enolpyruvate + phosphate | cytosol | - | ECIAI1_3337 | -
UDPNACETYLMURAMATEDEHYDROG-RXN: UDP-N-acetylenolpyruvoylglucosamine reductase | H+ + NADPH + UDP-N-acetyl-α-D-glucosamine-enolpyruvate => NADP+ + UDP-N-acetyl-α-D-muramate | cytosol | - | ECIAI1_4189 | -
UDP-NACMUR-ALA-LIG-RXN: UDP-N-acetylmuramate-L-alanine ligase | L-alanine + ATP + UDP-N-acetyl-α-D-muramate => H+ + UDP-N-acetyl-α-D-muramoyl-L-alanine + phosphate + ADP | cytosol | - | ECIAI1_0090 | -